CoA synthesis in Escherichia coli p0305293 5
Subsystem of AGORA2 Escherichia coli p0305293 5, a genome-scale metabolic model of Escherichia coli p0305293 5, version 2.01. It holds 12 reactions and 10 genes.

- 3-methyl-2-oxobutanoate + H2O + 5,10-Methylenetetrahydrofolate => 2-Dehydropantoate + 5,6,7,8-Tetrahydrofolate in the cytosol. 3-methyl-2-oxobutanoate hydroxymethyltransferase (EC 2.1.2.11), encoded by 1116093.3.548.peg.
- 2-Dehydropantoate + H+ + NADPH => NADP+ + (R)-Pantoate in the cytosol. 2-dehydropantoate 2-reductase (EC 1.1.1.169), encoded by 1116093.3.835.peg.
- beta-alanine + ATP + (R)-Pantoate => AMP + H+ + (R)-Pantothenate + Diphosphate in the cytosol. pantothenate synthase (EC 6.3.2.1), encoded by 1116093.3.547.peg.
- ATP + (R)-Pantothenate => D-4-Phosphopantothenate + ADP + H+ in the cytosol. Pantothenate Kinase (EC 2.7.1.33), encoded by 1116093.3.218_7.peg.
- D-4-Phosphopantothenate + ATP + L-cysteine => N-((R)-4-Phosphopantothenoyl)-L-cysteine + AMP + H+ + Diphosphate in the cytosol. Phosphopantothenate-Cysteine Ligase (EC 6.3.2.-, 6.3.2.5), encoded by ECP03052935_RS22050.
- N-((R)-4-Phosphopantothenoyl)-L-cysteine + H+ => CO2 + Pantetheine 4-phosphate in the cytosol. Phosphopantothenoylcysteine Decarboxylase (EC 4.1.1.36), encoded by 1116093.3.4272.peg.
- ATP + H+ + Pantetheine 4-phosphate => Dephospho-CoA + Diphosphate in the cytosol. Phosphopantetheine Adenylyltransferase (Ec 2.7.7.3), encoded by 1116093.3.4267_15.peg.
- ATP + Dephospho-CoA => ADP + CoA + H+ in the cytosol. Dephospho Coenzyme A Kinase (EC 2.7.1.24), encoded by 1116093.3.518_12.peg.
- ATP + pantetheine <=> ADP + H+ + Pantetheine 4-phosphate in the cytosol. ATP:Pantothenate 4-Phosphotransferase (EC 2.7.1.33), encoded by 1116093.3.218_7.peg.
- D-4-Phosphopantothenate + CTP + L-cysteine => N-((R)-4-Phosphopantothenoyl)-L-cysteine + CMP + H+ + Diphosphate in the cytosol. (R)-4-Phosphopantothenate:L-Cysteine Ligase Ec:6.3.2.5, encoded by 1116093.3.4272.peg.
- apoprotein + CoA => acyl carrier protein + H+ + adenosine 3,5-bismonophosphate(4-) in the cytosol. acyl-carrier protein synthase (EC 2.7.8.7), encoded by ECP03052935_RS16375.
- acyl carrier protein + H2O => apoprotein + H+ + Pantetheine 4-phosphate in the cytosol. [acyl-carrier-protein] phosphodiesterase (EC 3.1.4.14), encoded by ECP03052935_RS04325.

Genes: ECP03052935_RS16375, ECP03052935_RS04325, 1116093.3.518_12.peg, 1116093.3.835.peg, 1116093.3.548.peg, 1116093.3.547.peg, 1116093.3.218_7.peg, 1116093.3.4272.peg, ECP03052935_RS22050, 1116093.3.4267_15.peg